# Cardiolipin Biosynthesis CL(10:0/a-17:0/a-21:0/a-21:0) (SMP0180003)

Organism: Homo sapiens
Category: Metabolite Pathway / Metabolic

## Summary
Cardiolipin (CL) is an important component of the inner mitochondrial membrane where it constitutes about 20% of the total lipid composition. It is essential for the optimal function of numerous enzymes that are involved in mitochondrial energy metabolism (Wikipedia). Cardiolipin biosynthesis occurs mainly in the mitochondria, but there also exists an alternative synthesis route for CDP-diacylglycerol that takes place in the endoplasmic reticulum. This second route may supplement this pathway. All membrane-localized enzymes are coloured dark green in the image. First, dihydroxyacetone phosphate (or glycerone phosphate) from glycolysis is used by the cytosolic enzyme glycerol-3-phosphate dehydrogenase [NAD(+)] to synthesize sn-glycerol 3-phosphate. Second, the mitochondrial outer membrane enzyme glycerol-3-phosphate acyltransferase esterifies an acyl-group to the sn-1 position of sn-glycerol 3-phosphate to form 1-acyl-sn-glycerol 3-phosphate (lysophosphatidic acid or LPA). Third, the enzyme 1-acyl-sn-glycerol-3-phosphate acyltransferase converts LPA into phosphatidic acid (PA or 1,2-diacyl-sn-glycerol 3-phosphate) by esterifying an acyl-group to the sn-2 position of the glycerol backbone. PA is then transferred to the inner mitochondrial membrane to continue cardiolipin synthesis. Fourth, magnesium-dependent phosphatidate cytidylyltransferase catalyzes the conversion of PA into CDP-diacylglycerol. Fifth, CDP-diacylglycerol--glycerol-3-phosphate 3-phosphatidyltransferase synthesizes phosphatidylglycerophosphate (PGP). Sixth, phosphatidylglycerophosphatase and protein-tyrosine phosphatase dephosphorylates PGP to form phosphatidylglycerol (PG). Last, cardiolipin synthase catalyzes the synthesis of cardiolipin by transferring a phosphatidyl group from a second CDP-diacylglycerol to PG. It requires a divalent metal cation cofactor.

## Proteins
Glycerol-3-phosphate dehydrogenase [NAD(+)], cytoplasmic (GPD1, P21695); 1-Acyl-sn-glycerol-3-phosphate acyltransferase epsilon (AGPAT5, Q9NUQ2); Phosphatidate cytidylyltransferase 2 (CDS2, O95674); CDP-diacylglycerol--glycerol-3-phosphate 3-phosphatidyltransferase, mitochondrial (PGS1, Q32NB8); Phosphatidylglycerophosphatase and protein-tyrosine phosphatase 1 (PTPMT1, Q8WUK0); Cardiolipin synthase (CRLS1, Q9UJA2); Glycerol-3-phosphate acyltransferase

## Genes in the diagram
GPAM

## Metabolites
Anteisoheptadecanoyl-CoA; CDP-DG(a-21:0/a-21:0); Coenzyme A; Cytidine monophosphate; Cytidine triphosphate; Decanoyl-CoA; Dihydroxyacetone phosphate; Glycerol 3-phosphate; Hydrogen Ion; LysoPA(10:0/0:0); NAD; NADH; PA(10:0/a-17:0); PG(16:0/16:0); Phosphate; Pyrophosphate; Water

## Reactions among these elements
1. Dihydroxyacetone phosphate + NADH => Glycerol 3-phosphate + NAD; catalysed by Glycerol-3-phosphate dehydrogenase [NAD(+)], cytoplasmic (GPD1)
2. Decanoyl-CoA + Glycerol 3-phosphate => Coenzyme A + LysoPA(10:0/0:0); catalysed by Glycerol-3-phosphate acyltransferase (GPAM), glycerol-3-phosphate acyltransferase
3. LysoPA(10:0/0:0) + Anteisoheptadecanoyl-CoA => Coenzyme A + PA(10:0/a-17:0); catalysed by 1-Acyl-sn-glycerol-3-phosphate acyltransferase epsilon

## References
PMID 16678169, PMID 21173190, PMID 22409430, PMID 16460752, PMID 24549054, PMID 7772607, PMID 14702039, PMID 17974005